Path2Models BMID000000142153: Sphingolipid metabolism
Organism: Felis catus
31 reactions and 47 genes.
The model assigns no subsystems; reactions are grouped by the KEGG pathway of their KEGG reaction, so a group may be only a fragment of its pathway. Arrows are two-way because the pipeline did not curate directions.

1. N-acylsphingosine amidohydrolase, EC 3.5.1.23
   H2O + N-acyl-sphinganine <=> sphinganine + fatty acid anion  (intracellular)
   Genes: ACER3 or ASAH1 or ASAH2

2. Phytoceramide amidohydrolase, EC 3.5.1.23
   H2O + N-acyl-4-hydroxysphinganine <=> fatty acid anion + 4-hydroxysphinganine  (intracellular)
   Genes: ASAH1 or ASAH2

3. N-Acylsphingosine amidohydrolase, EC 3.5.1.23
   N-acylsphingosine + H2O <=> sphingosine(1+) + fatty acid anion  (intracellular)
   Genes: ASAH1 or ACER1 or ASAH2 or ACER2

4. acyl-CoA:sphingosine N-acyltransferase, EC 2.3.1.24
   H(+) + N-acylsphingosine + CoA <=> sphingosine(1+) + acyl-CoA  (intracellular)
   Genes: CERS6 or CERS5 or CERS1 or CERS4 or CERS2 or CERS3

5. acyl-CoA:sphingosine N-acyltransferase, EC 2.3.1.24
   H(+) + CoA + N-acyl-sphinganine <=> sphinganine + acyl-CoA  (intracellular)
   Genes: CERS6 or CERS5 or CERS1 or CERS4 or CERS2 or CERS3

6. acyl-CoA: phytosphingosine N-acyltransferase, EC 2.3.1.24
   CoA + N-acyl-4-hydroxysphinganine <=> acyl-CoA + 4-hydroxysphinganine  (intracellular)
   Genes: ASAH1 or ASAH2

7. 3-sn-phosphatidate phosphohydrolase, EC 3.1.3.-, 3.1.3.4
   H2O + (2S,3R)-2-azaniumyl-3-hydroxyoctadecyl phosphate <=> sphinganine + phosphate  (intracellular)
   Genes: SGPP2 or SGPP1 or PLPP1 or PLPP2 or PLPP3

8. Sphinganine:NADP+ 3-oxidoreductase, EC 1.1.1.102
   H(+) + 3-dehydro-D-sphinganine + NADPH <=> sphinganine + NADP(+)  (intracellular)
   Genes: KDSR

9. ATP:sphinganine 1-phosphotransferase, EC 2.7.1.91
   H(+) + (2S,3R)-2-azaniumyl-3-hydroxyoctadecyl phosphate + ADP <=> ATP + sphinganine  (intracellular)
   Genes: SPHK2 or SPHK1

10. 3-sn-phosphatidate phosphohydrolase, EC 3.1.3.-, 3.1.3.4
   H2O + sphingosine 1-phosphate <=> sphingosine(1+) + phosphate  (intracellular)
   Genes: PLPP1 or PLPP2 or PLPP3

11. ATP:sphingosine 1-phosphotransferase, EC 2.7.1.91
   H(+) + sphingosine 1-phosphate + ADP <=> sphingosine(1+) + ATP  (intracellular)
   Genes: SPHK2 or SPHK1

12. R06519, EC 1.14.-.-
   AH2 + dioxygen + N-acyl-sphinganine <=> N-acylsphingosine + 2 H2O + an oxidized electron acceptor  (intracellular)
   Genes: DEGS2 or DEGS1

13. Sphingomyelin cholinephosphohydrolase, EC 3.1.4.12, 3.1.4.3
   H2O + N-acyl-sphingosylphosphocholine <=> H(+) + N-acylsphingosine + choline phosphate  (intracellular)
   Genes: SMPD2 or ENPP7 or LOC101091244 or SMPD3 or SMPD1 or SMPD4 or SGMS2 or SGMS1

14. ATP:ceramide 1-phosphotransferase, EC 2.7.1.138
   H(+) + ADP + ceramide phosphate <=> N-acylsphingosine + ATP  (intracellular)
   Genes: CERK

15. 3-sn-phosphatidate phosphohydrolase, EC 3.1.3.-, 3.1.3.4
   H2O + ceramide phosphate <=> N-acylsphingosine + phosphate  (intracellular)
   Genes: PLPP1 or PLPP2 or PLPP3

16. UDP-galactose:N-acylsphingosine D-galactosyltransferase, EC 2.4.1.47
   H(+) + UDP + D-galactosyl-N-acylsphingosine <=> N-acylsphingosine + UDP-alpha-D-galactose  (intracellular)
   Genes: UGT8 or GALC

17. D-Glucosyl-N-acylsphingosine glucohydrolase, EC 3.2.1.45, 3.2.1.62
   H2O + beta-D-glucosyl-(1<->1)-ceramide <=> N-acylsphingosine + D-glucopyranose  (intracellular)
   Genes: GBA1 or UGCG

18. UDP-glucose:N-acylsphingosine D-glucosyltransferase, EC 2.4.1.80
   H(+) + UDP + beta-D-glucosyl-(1<->1)-ceramide <=> N-acylsphingosine + UDP-D-glucose(2-)  (intracellular)
   Genes: UGCG or GBA1

19. D-galactosyl-N-acylsphingosine galactohydrolase, EC 3.2.1.46, 3.2.1.62
   H2O + D-galactosyl-N-acylsphingosine <=> N-acylsphingosine + D-galactopyranose  (intracellular)
   Genes: GALC or UGT8

20. ceramide:phosphatidylcholine cholinephosphotransferase, EC 2.7.8.27, 2.7.8.3
   N-acylsphingosine + a 1,2-diacyl-sn-glycero-3-phosphocholine <=> N-acyl-sphingosylphosphocholine + 1,2-diacyl-sn-glycerol  (intracellular)
   Genes: SGMS2 or SGMS1 or SMPD2 or ENPP7 or LOC101091244 or SMPD3 or SMPD1 or SMPD4

21. CDP-choline:N-acylsphingosine cholinephosphotransferase, EC 2.7.8.3
   H(+) + CMP + N-acyl-sphingosylphosphocholine <=> N-acylsphingosine + CDP-choline(1-)  (intracellular)
   Genes: SMPD2 or ENPP7 or SGMS2 or SGMS1 or LOC101091244 or SMPD3 or SMPD1 or SMPD4

22. Digalactosylceramide galactohydrolase, EC 3.2.1.22
   H2O + lactosyl-N-acylsphingosine <=> D-galactosyl-N-acylsphingosine + D-galactopyranose  (intracellular)
   Genes: GLA

23. 3'-Phosphoadenylylsulfate:galactosylceramide 3'-sulfotransferase, EC 2.8.2.11
   galactosylceramide sulfate + adenosine 3',5'-bisphosphate <=> 3'-phosphoadenosine-5'-phosphosulfate + D-galactosyl-N-acylsphingosine  (intracellular)
   Genes: GAL3ST1

24. Acylneuraminyl hydrolase, EC 3.2.1.18
   H2O + GM4 <=> H(+) + N-acetylneuraminate + D-galactosyl-N-acylsphingosine  (intracellular)
   Genes: NEU3 or NEU2 or NEU1 or NEU4

25. Sulfatide sulfohydrolase, EC 3.1.6.1, 3.1.6.8
   2 H(+) + D-galactosyl-N-acylsphingosine + sulfate <=> galactosylceramide sulfate + H2O  (intracellular)
   Genes: ARSA

26. 3'-Phosphoadenylylsulfate:digalactosylceramide 3'-sulfotransferase, EC 2.8.2.11
   lactosyl-N-acylsphingosine + 3'-phosphoadenosine-5'-phosphosulfate <=> adenosine 3',5'-bisphosphate + Digalactosylceramidesulfate  (intracellular)
   Genes: GAL3ST1

27. R06099, EC 3.2.1.23
   H2O + lactosyl-N-acylsphingosine <=> beta-D-glucosyl-(1<->1)-ceramide + D-galactopyranose  (intracellular)
   Genes: GLB1 or B4GALT6

28. UDP-galactose:beta-D-glucosyl-(1<->1)-ceramide beta-1,4-galactosyltransferase, EC 2.4.1.274, 2.4.1.275
   H(+) + UDP + lactosyl-N-acylsphingosine <=> beta-D-glucosyl-(1<->1)-ceramide + UDP-alpha-D-galactose  (intracellular)
   Genes: B4GALT6 or GLB1

29. Palmitoyl-CoA:L-serine C-palmitoyltransferase (decarboxylating), EC 2.3.1.50
   H(+) + L-serine + palmitoyl-CoA <=> CoA + CO(2) + 3-dehydro-D-sphinganine  (intracellular)
   Genes: SPTLC2 or SPTLC1 or SPTLC3

30. Sphinganine-1-phosphate pamlmitaldehyde-lyase, EC 4.1.2.27
   (2S,3R)-2-azaniumyl-3-hydroxyoctadecyl phosphate <=> phosphoethanolamine + hexadecanal  (intracellular)
   Genes: SGPL1

31. sphingosine-1-phosphate palmitaldehyde-lyase (phosphoethanolamine-forming), EC 4.1.2.-, 4.1.2.27
   trans-hexadec-2-enal + phosphoethanolamine <=> sphingosine 1-phosphate  (intracellular)
   Genes: SGPL1

Genes: ACER3, ASAH1, ASAH2, SGPP2, SGPP1, PLPP1, PLPP2, PLPP3, CERS6, CERS5, CERS1, CERS4, CERS2, CERS3, DEGS2, DEGS1, SMPD2, ENPP7, LOC101091244, SMPD3, SMPD1, SMPD4, SGMS2, SGMS1, CERK, SPTLC2, SPTLC1, SPTLC3, KDSR, GAL3ST1, GLA, NEU3, NEU2, NEU1, NEU4, UGT8, GALC, GLB1, B4GALT6, GBA1, UGCG, ACER1, ACER2, SPHK2, SPHK1, SGPL1, ARSA